Oxidative Phosphorylation in Bacteroides fragilis YCH46
Subsystem of KBase model GCF_000009925.1, a genome-scale metabolic model of Bacteroides fragilis YCH46. It holds 6 reactions and 7 genes.
The model file names no subsystems; reactions are grouped by the subsystem or pathway that their identifiers have in BiGG, VMH, KEGG or MetaCyc, so a group may be only a fragment of its pathway.

- 2 H+ [cytosol] + H2 [cytosol] + Ubiquinone-8 [cytosol] => 2 H+ [extracellular space] + Ubiquinol-8 [cytosol]. hydrogenase (ubiquinone-8: 2 protons) (EC 1.18.99.1), encoded by BF1875.
- FADH2 + Ubiquinone-8 => FAD + H+ + Ubiquinol-8 in the cytosol. succinate dehyrdogenase, encoded by BF4553 and BF4552.
- NADH + H+ + 2-Demethylmenaquinone 8 => NAD + 2-Demethylmenaquinol 8 in the cytosol. quinone reductase (EC 1.6.5.2, 1.6.5.3), encoded by BF1599.
- 2 H+ [cytosol] + Nitrate [cytosol] + Ubiquinol-8 [cytosol] => H2O [cytosol] + 2 H+ [extracellular space] + Nitrite [cytosol] + Ubiquinone-8 [cytosol]. Nitrate reductase (Ubiquinol-8) (EC 1.7.99.4), encoded by BF4295.
- NADH + H+ + Menaquinone 8 => NAD + Menaquinol 8 in the cytosol. NADH dehydrogenase (menaquinone-8 & 0 protons) (EC 1.6.5.3), encoded by BF1599.
- 0.5 O2 [cytosol] + 2 H+ [cytosol] + Menaquinol 8 [cytosol] => H2O [cytosol] + 2 H+ [extracellular space] + Menaquinone 8 [cytosol]. cytochrome oxidase bd (menaquinol-8: 2 protons), encoded by BF1875 or BF1876 or BF4551.

Genes: BF1875, BF4553, BF4552, BF1599, BF4295, BF1876, BF4551